TRUNC_100 (petemeng/metagenomics-best-practices): curacin A biosynthesis
Organism: an organism or community that the file does not name
3 reactions and 1 gene.

1. malonyl-CoA carboxy-lyase (acetyl-CoA-forming) (rxn00174_c0), EC 4.1.1.9
   H+ + Malonyl-CoA → CO2 + Acetyl-CoA  (cytosol)
   Genes: TRUNC_100__k141_45374_20
   KEGG R00233; MetaNetX MNXR101412

2. Methylmalonyl-CoA carboxy-lyase (rxn03674_c0), EC 4.1.1.9
   Methylmalonyl-CoA → CO2 + Propionyl-CoA  (cytosol)
   Genes: TRUNC_100__k141_45374_20
   KEGG R05373; MetaNetX MNXR109524

3. methylmalonyl-CoA carboxy-lyase (rxn15539_c0), EC 4.1.1.9
   H+ + L-methylmalonyl-CoA → CO2 + Propionyl-CoA  (cytosol)
   Genes: TRUNC_100__k141_45374_20